Histone modification in an organism or community that the file does not name
Subsystem of Model Exported from COBRA Toolbox (WalhoutLab/eFPA), a genome-scale metabolic model of an organism or community that the file does not name. It holds 11 reactions and 34 genes.

1. RC03875, EC 2.1.1.43
   S-Adenosyl-L-methionine + Histone-L-Lysine -> H+ + S-Adenosyl-L-homocysteine + Histone N6-methyl-L-lysine  (cytoplasm)
   Genes: set-16 or lin-59 or met-1 or set-12 or set-2 or met-2 or set-11 or mes-2 or set-23 or dot-1.1 or dot-1.2 or dot-1.3 or dot-1.4 or dot-1.5 or set-4 or set-1 or set-13 or set-15 or set-21 or set-32 or set-33 or set-6

2. RC04866, EC 2.1.1.43
   S-Adenosyl-L-methionine + Histone N6-methyl-L-lysine -> H+ + S-Adenosyl-L-homocysteine + Histone N6,N6-dimethyl-L-lysine  (cytoplasm)
   Genes: set-16 or lin-59 or met-1 or set-12 or set-2 or met-2 or set-11 or mes-2 or set-23 or dot-1.1 or dot-1.2 or dot-1.3 or dot-1.4 or dot-1.5 or set-4 or set-1 or set-13 or set-15 or set-21 or set-32 or set-33 or set-6

3. RC04867, EC 2.1.1.43
   S-Adenosyl-L-methionine + Histone N6,N6-dimethyl-L-lysine -> H+ + S-Adenosyl-L-homocysteine + Histone N6,N6,N6-trimethyl-L-lysine  (cytoplasm)
   Genes: set-16 or lin-59 or met-1 or set-12 or set-2 or met-2 or set-11 or mes-2 or set-23 or dot-1.1 or dot-1.2 or dot-1.3 or dot-1.4 or dot-1.5 or set-4 or set-1 or set-13 or set-15 or set-21 or set-32 or set-33 or set-6

4. DMN0057
   Histone N6,N6,N6-trimethyl-L-lysine ->  (cytoplasm)
   Genes: NA

5. RC09510, EC 1.14.11.27
   2-Oxoglutarate + O2 + Histone N6,N6-dimethyl-L-lysine -> CO2 + Succinate + Histone N6-methyl-L-lysine + Formaldehyde  (cytoplasm)
   Genes: jhdm-1

6. RC09511, EC 1.14.11.27
   2-Oxoglutarate + O2 + Histone N6-methyl-L-lysine -> CO2 + Succinate + Histone-L-Lysine + Formaldehyde  (cytoplasm)
   Genes: jhdm-1

7. RC03552, EC 2.3.1.48
   Acetyl-CoA + Histone-L-Lysine <-> H+ + CoA + Histone N6-acetyl-L-lysine  (cytoplasm)
   Genes: C49F5.5 or cbp-1 or lsy-12 or mys-1 or oga-1 or hat-1 or elpc-3 or mys-2 or pcaf-1 or mys-4

8. SNK0070
   Histone N6-acetyl-L-lysine ->  (cytoplasm)
   Genes: NA

9. SNK0071
   Histone-L-Lysine ->  (cytoplasm)
   Genes: NA

10. SNK0036
   Histone N6-methyl-L-lysine ->  (cytoplasm)
   Genes: NA

11. SNK0056
   Histone N6,N6-dimethyl-L-lysine ->  (cytoplasm)
   Genes: NA